NAD metabolism in Streptococcus cristatus ATCC 51100
Subsystem of AGORA 1.03 Streptococcus cristatus ATCC 51100, a genome-scale metabolic model of Streptococcus cristatus ATCC 51100. It holds 15 reactions and 12 genes.

- ATP + NAD+ -> ADP + H+ + NADP+ in the cytosol. NAD Kinase (EC 2.7.1.23), encoded by g.3631.peg.189.
- dTTP + NAD+ -> dTDP + H+ + NADP+ in the cytosol. NAD kinase (dTTP) (EC 2.7.1.23), encoded by g.3631.peg.189.
- H2O + NAD+ -> ADPribose + H+ + Nicotinamide in the cytosol. NAD Nucleosidase (EC 3.2.2.5, 3.2.2.6, 3.5.1.-), no gene assigned.
- H2O + Nicotinamide -> Nicotinate + Ammonium in the cytosol. nicotinamidase (EC 3.5.1.19), encoded by g.3631.peg.1466.
- H+ + Nicotinate + 5-Phospho-alpha-D-ribose 1-diphosphate -> Nicotinate D-ribonucleotide + Diphosphate in the cytosol. NAPRTase (EC 2.4.2.11), encoded by g.3631.peg.1113.
- ATP + H+ + Nicotinate D-ribonucleotide -> Deamino-NAD+ + Diphosphate in the cytosol. Nicotinate-Nucleotide Adenylyltransferase (EC 2.7.7.1, 2.7.7.18), encoded by 889201.3.peg.193.
- ATP + Deamino-NAD+ + Ammonium -> AMP + H+ + NAD+ + Diphosphate in the cytosol. NAD synthase (nh3) (EC 6.3.1.5, 6.3.5.1), encoded by 889201.3.peg.237.
- ATP + Deamino-NAD+ + L-glutamine + H2O -> AMP + L-glutamate(1-) + H+ + NAD+ + Diphosphate in the cytosol. NAD Synthase (Glutamine-Hydrolysing) (EC 6.3.5.1), no gene assigned.
- 5,6-Dimethylbenzimidazole + Nicotinate D-ribonucleotide -> N1-(5-Phospho-alpha-D-ribosyl)-5,6-dimethylbenzimidazole + H+ + Nicotinate in the cytosol. Nicotinate-nucleotide dimethylbenzimidazole phosphoribosyltransferase (EC 2.4.2.21), encoded by unknown gene.
- H+ + Nicotinate + alpha-D-Ribose 1-phosphate <-> Nicotinate D-ribonucleoside + phosphate in the cytosol. nucleotide phosphatase (EC 2.4.2.1), encoded by g.3631.peg.476 or g.3631.peg.872.
- H2O + Nicotinate D-ribonucleotide -> Nicotinate D-ribonucleoside + phosphate in the cytosol. Nicotinate D-Ribonucleotide Phosphohydrolase (EC 3.1.3.-, 3.1.3.5), encoded by g.3631.peg.274.
- phosphate + N-Ribosylnicotinamide <-> H+ + Nicotinamide + alpha-D-Ribose 1-phosphate in the cytosol. Purine-Nucleoside Phosphorylase (EC 2.4.2, 2.4.2.1), encoded by (g.3631.peg.872 or g.3631.peg.476) or g.3631.peg.476.
- ATP + H+ + NMN -> NAD+ + Diphosphate in the cytosol. nicotinamide-nucleotide adenylyltransferase (EC 2.7.7.1, 2.7.7.18), encoded by g.3631.peg.1662 or g.3631.peg.1416.
- ADP + H+ + NMN -> ATP + N-Ribosylnicotinamide in the cytosol. NMN phosphatase, encoded by g.3631.peg.1662 or g.3631.peg.976.
- 2 H+ + 5-Phospho-alpha-D-ribose 1-diphosphate + quinolinate(2-) -> CO2 + Nicotinate D-ribonucleotide + Diphosphate in the cytosol. Nicotinate-Nucleotide Diphosphorylase (Carboxylating) (EC 2.4.2.19), encoded by g.3631.peg.177.